Inositol phosphate metabolism in Corynebacterium resistens DSM 45100
Subsystem of KBase model GCF_000177535.2, a genome-scale metabolic model of Corynebacterium resistens DSM 45100. It holds 3 reactions and 2 genes.
The model file names no subsystems; reactions are grouped by the subsystem or pathway that their identifiers have in BiGG, VMH, KEGG or MetaCyc, so a group may be only a fragment of its pathway.

reaction | equation | compartment | EC | gene rule | PMID
rxn00881_c0: 1D-myo-Inositol 1-phosphate phosphohydrolase | H2O + Inositol 1-phosphate → Phosphate + L-Inositol | cytosol | 3.1.3.25 | CRES_RS11510 | -
rxn00609_c0: myo-Inositol-1-phosphate synthase | Inositol 1-phosphate ⇌ D-glucose-6-phosphate | cytosol | - | CRES_RS11075 | -
rxn00882_c0: 1D-myo-Inositol 4-phosphate phosphohydrolase | H2O + Inositol 4-phosphate → Phosphate + L-Inositol | cytosol | 3.1.3.25 | CRES_RS11510 | -

Genes: CRES_RS11510, CRES_RS11075